One subsystem of AGORA2 Bacillus cereus Rock4 2, a genome-scale metabolic model of Bacillus cereus Rock4 2, version 2.01: 10 reactions and 16 genes.

- L-Glutamate 1-semialdehyde <=> 5-Amino-4-oxopentanoate in the cytosol. glutamate-1-semialdehyde aminotransferase (EC 5.4.3.8), encoded by BCERE0023_RS02660 or BCERE0023_RS21985.
- 2 5-Amino-4-oxopentanoate => 2 H2O + H+ + Porphobilinogen in the cytosol. Porphobilinogen Synthase (EC 4.2.1.24), encoded by BCERE0023_RS21980.
- H2O + 4 Porphobilinogen => Hydroxymethylbilane + 4 Ammonium in the cytosol. Hydroxymethylbilane Synthase (EC 2.5.1.61, 4.3.1.8), encoded by BCERE0023_RS21970.
- Hydroxymethylbilane => H2O + Uroporphyrinogen III in the cytosol. Uroporphyrinogen-Iii Synthase (EC 4.2.1.75), encoded by (BCERE0023_RS10155 or WP_000992352.1 or BCERE0023_RS21975) or (BCERE0023_RS29305 or WP_000598123.1).
- 4 H+ + Uroporphyrinogen III => 4 CO2 + Coproporphyrinogen III in the cytosol. Uroporphyrinogen Decarboxylase (Uroporphyrinogen Iii) (EC 4.1.1.37), encoded by BCERE0023_RS05300.
- Coproporphyrinogen III + 2 H+ + O2 => 2 CO2 + 2 H2O + Protoporphyrinogen IX in the cytosol. Coproporphyrinogen Oxidase (O2 Required) (EC 1.3.3.3), encoded by BCERE0023_RS21195.
- 3 O2 + 2 Protoporphyrinogen IX => 6 H2O + 2 Protoporphyrin in the cytosol. protoporphyrin hydrolase (EC 1.3.3.4), encoded by BCERE0023_RS05310 or BCERE0023_RS11345.
- Fe2+ + Protoporphyrin => 2 H+ + Protoheme in the cytosol. Ferrochelatase, Cytosol, encoded by BCERE0023_RS05645 or BCERE0023_RS05305.
- Farnesyl diphosphate + H2O + Protoheme => Heme O + Diphosphate in the cytosol. Heme O synthase (EC 2.5.1.-), encoded by BCERE0023_RS18630.
- UroporphyrinogenI + 4 H+ => 4 CO2 + Coproporphyrinogen I in the cytosol. uroporphyrinogen decarboxylase (uroporphyrinogen I) (EC 4.1.1.37), encoded by BCERE0023_RS05300.

Subsystem: Heme synthesis